One subsystem of Streptococcus thermophilus CNRZ1066 (ModelSEED/ProjectNotebooks), a genome-scale metabolic model of Streptococcus thermophilus CNRZ1066: 4 reactions and 4 genes.
The model file names no subsystems; reactions are grouped by the subsystem or pathway that their identifiers have in BiGG, VMH, KEGG or MetaCyc, so a group may be only a fragment of its pathway.

1. (R)-S-Lactoylglutathione methylglyoxal-lyase (isomerizing), EC 4.4.1.5
   (R)-S-Lactoylglutathione ⇌ GSH + 2-Oxopropanal  (cytosol)
   Genes: peg_1140

2. Acetyl-CoA:formate C-acetyltransferase, EC 2.3.1.54
   Formate + Acetyl-CoA ⇌ Pyruvate + CoA  (cytosol)
   Genes: peg_50

3. S-(2-Hydroxyacyl)glutathione hydrolase, EC 3.1.2.6
   H2O + (R)-S-Lactoylglutathione → D-Lactate + GSH + H+  (cytosol)
   Genes: peg_1212

4. Orthophosphate:oxaloacetate carboxyl-lyase (phosphorylating), EC 4.1.1.31
   Phosphate + Oxaloacetate + 2 H+ ⇌ Phosphoenolpyruvate + CO2 + H2O  (cytosol)
   Genes: peg_738

Genes: peg_1140, peg_50, peg_1212, peg_738

Subsystem: Pyruvate metabolism